AGORA2 Enterococcus faecalis TR161: CoA synthesis
Organism: Enterococcus faecalis TR161
11 reactions and 12 genes.

reaction | equation | compartment | EC | gene rule | PMID
ACPS1: acyl-carrier protein synthase | apoprotein + CoA => acyl carrier protein + H+ + adenosine 3,5-bismonophosphate(4-) | cytosol | 2.7.8.7 | WQ5_RS06495 | -
MOHMT: 3-methyl-2-oxobutanoate hydroxymethyltransferase | 3-methyl-2-oxobutanoate + H2O + 5,10-Methylenetetrahydrofolate => 2-Dehydropantoate + 5,6,7,8-Tetrahydrofolate | cytosol | 2.1.2.11 | 1169314.3.1810.peg | -
DPR: 2-dehydropantoate 2-reductase | 2-Dehydropantoate + H+ + NADPH => NADP+ + (R)-Pantoate | cytosol | 1.1.1.169 | 1169314.3.1615.peg or 1169314.3.2308.peg or 1169314.3.524.peg | -
PANTS: pantothenate synthase | beta-alanine + ATP + (R)-Pantoate => AMP + H+ + (R)-Pantothenate + Diphosphate | cytosol | 6.3.2.1 | 1169314.3.1809.peg | -
PNTK: Pantothenate Kinase | ATP + (R)-Pantothenate => D-4-Phosphopantothenate + ADP + H+ | cytosol | 2.7.1.33 | 1169314.3.201_7.peg | -
PPNCL3: Phosphopantothenate-Cysteine Ligase | D-4-Phosphopantothenate + ATP + L-cysteine => N-((R)-4-Phosphopantothenoyl)-L-cysteine + AMP + H+ + Diphosphate | cytosol | 6.3.2.-, 6.3.2.5 | WQ5_RS14975 | -
PPCDC: Phosphopantothenoylcysteine Decarboxylase | N-((R)-4-Phosphopantothenoyl)-L-cysteine + H+ => CO2 + Pantetheine 4-phosphate | cytosol | 4.1.1.36 | 1169314.3.2500.peg | -
PTPAT: Phosphopantetheine Adenylyltransferase (Ec 2.7.7.3) | ATP + H+ + Pantetheine 4-phosphate => Dephospho-CoA + Diphosphate | cytosol | - | 1169314.3.2314_15.peg | -
DPCOAK: Dephospho Coenzyme A Kinase | ATP + Dephospho-CoA => ADP + CoA + H+ | cytosol | 2.7.1.24 | 1169314.3.875_12.peg | -
r0578: ATP:Pantothenate 4-Phosphotransferase | ATP + pantetheine <=> ADP + H+ + Pantetheine 4-phosphate | cytosol | 2.7.1.33 | 1169314.3.201_7.peg | -
r0671: (R)-4-Phosphopantothenate:L-Cysteine Ligase Ec:6.3.2.5 | D-4-Phosphopantothenate + CTP + L-cysteine => N-((R)-4-Phosphopantothenoyl)-L-cysteine + CMP + H+ + Diphosphate | cytosol | 6.3.2.5 | 1169314.3.2499.peg | -

Genes: WQ5_RS06495, 1169314.3.875_12.peg, 1169314.3.1615.peg, 1169314.3.2308.peg, 1169314.3.524.peg, 1169314.3.1810.peg, 1169314.3.1809.peg, 1169314.3.201_7.peg, 1169314.3.2500.peg, WQ5_RS14975, 1169314.3.2314_15.peg, 1169314.3.2499.peg